One subsystem of Roseibacterium-elongatum (paromita98/RECONSTRUCTION-OF-GENOME-SCALE-METABOLIC-MODEL), a genome-scale metabolic model of Roseicyclus elongatus: 3 reactions.

- HCN + Cysteine ⇌ H+ + H2S + L-3-Cyanoalanine in the cytosol. Cysteine hydrogen-sulfide-lyase (adding HCN) (EC 4.4.1.9), no gene assigned.
- L-Cysteine + HCN → H+ + H2S + L-3-Cyanoalanine in the cytosol. L-cysteine hydrogen-sulfide-lyase (adding HCN) (EC 4.4.1.9), no gene assigned.
- HCN + D-Cysteine → H+ + H2S + L-3-Cyanoalanine in the cytosol. Cysteine hydrogen-sulfide-lyase (adding HCN) (EC 4.4.1.9), no gene assigned.

Subsystem: cyanide degradation